A KEGG organism pathway
Organism: Synechocystis sp. PCC 6714 (Prokaryotes > Bacteria > Cyanobacteriota > Synechocystis)
Genes are placed on KEGG's reference pathway by orthology. The organism may not use every step.

[Reaction sequence 1]
Step 1: CO2 + D-Ribulose 1,5-bisphosphate <=> 3-Phospho-D-glycerate. D-Ribulose 1,5-bisphosphate + CO2 + H2O <=> 2 3-Phospho-D-glycerate (R00024, EC 4.1.1.39). Catalysed by ribulose-bisphosphate carboxylase large chain: rbcL (D082_33200); ribulose-bisphosphate carboxylase small chain: rbcS (D082_33220).
Step 2: 3-Phospho-D-glycerate <=> 3-Phospho-D-glyceroyl phosphate. ATP + 3-Phospho-D-glycerate <=> ADP + 3-Phospho-D-glyceroyl phosphate (R01512, EC 2.7.2.3). Catalysed by phosphoglycerate kinase: pgk (D082_27090).
Step 3: 3-Phospho-D-glyceroyl phosphate <=> D-Glyceraldehyde 3-phosphate. D-Glyceraldehyde 3-phosphate + Orthophosphate + NAD+ <=> 3-Phospho-D-glyceroyl phosphate + NADH + H+ (R01061, EC 1.2.1.12, 1.2.1.59). Catalysed by glyceraldehyde 3-phosphate dehydrogenase (phosphorylating): gap1 (D082_30060); glyceraldehyde-3-phosphate dehydrogenase (NAD(P)+) (phosphorylating): gap2 (D082_08170). Alternatively: D-Glyceraldehyde 3-phosphate + Orthophosphate + NADP+ <=> 3-Phospho-D-glyceroyl phosphate + NADPH + H+ (R01063, EC 1.2.1.59). Catalysed by glyceraldehyde-3-phosphate dehydrogenase (NAD(P)+) (phosphorylating): gap2.
Step 4: D-Glyceraldehyde 3-phosphate <=> Glycerone phosphate (R01015, EC 5.3.1.1). Catalysed by triosephosphate isomerase (TIM): tpi (D082_30710).
Step 5: D-Glyceraldehyde 3-phosphate + Glycerone phosphate <=> D-Fructose 1,6-bisphosphate. D-Fructose 1,6-bisphosphate <=> Glycerone phosphate + D-Glyceraldehyde 3-phosphate (R01068, EC 4.1.2.13). Catalysed by fructose-bisphosphate aldolase, class I: fda (D082_20570); fructose-bisphosphate aldolase, class II: fbaA (D082_05840).
Step 6: D-Fructose 1,6-bisphosphate <=> D-Fructose 6-phosphate. D-Fructose 1,6-bisphosphate + H2O <=> D-Fructose 6-phosphate + Orthophosphate (R00762, EC 3.1.3.11). Catalysed by fructose-1,6-bisphosphatase I: fbpII (D082_32800); fructose-1,6-bisphosphatase II / sedoheptulose-1,7-bisphosphatase: fbpI (D082_10870).
Step 7: D-Fructose 6-phosphate + D-Glyceraldehyde 3-phosphate <=> D-Erythrose 4-phosphate + D-Xylulose 5-phosphate (R01067, EC 2.2.1.1). Catalysed by transketolase: tktA (D082_24910).
Step 8: D-Erythrose 4-phosphate + Glycerone phosphate <=> Sedoheptulose 1,7-bisphosphate. Sedoheptulose 1,7-bisphosphate <=> Glycerone phosphate + D-Erythrose 4-phosphate (R01829, EC 4.1.2.13). Catalysed by fructose-bisphosphate aldolase, class I: fda; fructose-bisphosphate aldolase, class II: fbaA.
Step 9: From the product of step 7: D-Erythrose 4-phosphate + D-Fructose 6-phosphate <=> Sedoheptulose 7-phosphate + D-Glyceraldehyde 3-phosphate. Sedoheptulose 7-phosphate + D-Glyceraldehyde 3-phosphate <=> D-Erythrose 4-phosphate + D-Fructose 6-phosphate (R08575, EC 2.2.1.2). Catalysed by transaldolase: talB (D082_20970).
Step 10: From the product of step 8: Sedoheptulose 1,7-bisphosphate <=> Sedoheptulose 7-phosphate. Sedoheptulose 1,7-bisphosphate + H2O <=> Sedoheptulose 7-phosphate + Orthophosphate (R01845, EC 3.1.3.11, 3.1.3.37). Catalysed by fructose-1,6-bisphosphatase II / sedoheptulose-1,7-bisphosphatase: fbpI.
Step 11: Sedoheptulose 7-phosphate + D-Glyceraldehyde 3-phosphate <=> D-Ribose 5-phosphate + D-Xylulose 5-phosphate (R01641, EC 2.2.1.1). Catalysed by transketolase: tktA.
Step 12: D-Ribose 5-phosphate <=> D-Ribulose 5-phosphate (R01056, EC 5.3.1.6). Catalysed by ribose 5-phosphate isomerase A: rpiA (D082_07160); ribose 5-phosphate isomerase B: rpiB (D082_26580).
Step 13: From the product of step 11: D-Xylulose 5-phosphate <=> D-Ribulose 5-phosphate. D-Ribulose 5-phosphate <=> D-Xylulose 5-phosphate (R01529, EC 5.1.3.1). Catalysed by ribulose-phosphate 3-epimerase: rpe (D082_08490).
Step 14: D-Ribulose 5-phosphate <=> D-Ribulose 1,5-bisphosphate. ATP + D-Ribulose 5-phosphate <=> ADP + D-Ribulose 1,5-bisphosphate (R01523, EC 2.7.1.19). Catalysed by phosphoribulokinase: prk (D082_22840).

[Reaction sequence 2]
Step 1: beta-D-Glucose 6-phosphate <=> D-Glucono-1,5-lactone 6-phosphate. beta-D-Glucose 6-phosphate + NADP+ <=> D-Glucono-1,5-lactone 6-phosphate + NADPH + H+ (R02736, EC 1.1.1.363, 1.1.1.49). Catalysed by glucose-6-phosphate 1-dehydrogenase: zwf (D082_30980). Alternatively: beta-D-Glucose 6-phosphate + NAD+ <=> D-Glucono-1,5-lactone 6-phosphate + NADH + H+ (R10907, EC 1.1.1.363). Catalysed by glucose-6-phosphate 1-dehydrogenase: zwf.
Step 2: D-Glucono-1,5-lactone 6-phosphate <=> 6-Phospho-D-gluconate. D-Glucono-1,5-lactone 6-phosphate + H2O <=> 6-Phospho-D-gluconate (R02035, EC 3.1.1.31). Catalysed by 6-phosphogluconolactonase: devB (D082_02900).
Step 3: 6-Phospho-D-gluconate <=> D-Ribulose 5-phosphate. 6-Phospho-D-gluconate + NADP+ <=> D-Ribulose 5-phosphate + CO2 + NADPH + H+ (R01528, EC 1.1.1.44). Catalysed by 6-phosphogluconate dehydrogenase: gnd (D082_27060). Alternatively: 6-Phospho-D-gluconate + NAD+ <=> D-Ribulose 5-phosphate + CO2 + NADH + H+ (R10221, EC 1.1.1.343). Catalysed by 6-phosphogluconate dehydrogenase: gnd.
Step 4: D-Ribulose 5-phosphate <=> D-Xylulose 5-phosphate. Reaction R01529 (rpe), as in step 13 of reaction sequence 1.
Step 5: From the product of step 3: D-Ribulose 5-phosphate <=> D-Ribose 5-phosphate. Reaction R01056 (rpiA, rpiB), as in step 12 of reaction sequence 1.
Step 6: D-Ribose 5-phosphate + D-Xylulose 5-phosphate <=> Sedoheptulose 7-phosphate + D-Glyceraldehyde 3-phosphate. Reaction R01641 (tktA), as in step 11 of reaction sequence 1.
Step 7: Sedoheptulose 7-phosphate + D-Glyceraldehyde 3-phosphate <=> D-Erythrose 4-phosphate + D-Fructose 6-phosphate. Reaction R08575 (talB), as in step 9 of reaction sequence 1.
Step 8: D-Erythrose 4-phosphate + D-Xylulose 5-phosphate <=> D-Fructose 6-phosphate + D-Glyceraldehyde 3-phosphate. Reaction R01067 (tktA), as in step 7 of reaction sequence 1.
Step 9: D-Fructose 6-phosphate <=> alpha-D-Glucose 6-phosphate. alpha-D-Glucose 6-phosphate <=> D-Fructose 6-phosphate (R13199, EC 5.3.1.9). Catalysed by glucose-6-phosphate isomerase: pgi (D082_29530).
Step 10: alpha-D-Glucose 6-phosphate <=> beta-D-Glucose 6-phosphate (R02739, EC 5.3.1.9). Catalysed by glucose-6-phosphate isomerase: pgi.

[Reaction sequence 3]
Step 1: Sulfate <=> Adenylyl sulfate. ATP + Sulfate <=> Diphosphate + Adenylyl sulfate (R00529, EC 2.7.7.4). Catalysed by sulfate adenylyltransferase: met3 (D082_12280).
Step 2: Adenylyl sulfate <=> 3'-Phosphoadenylyl sulfate. ATP + Adenylyl sulfate <=> ADP + 3'-Phosphoadenylyl sulfate (R00509, EC 2.7.1.25). Catalysed by adenylylsulfate kinase: cysC (D082_11710).
Step 3: 3'-Phosphoadenylyl sulfate <=> Sulfite. Thioredoxin + 3'-Phosphoadenylyl sulfate <=> Thioredoxin disulfide + Sulfite + Adenosine 3',5'-bisphosphate (R02021, EC 1.8.4.8). Catalysed by phosphoadenosine phosphosulfate reductase: cysH (D082_21000).
Step 4: Sulfite <=> Hydrogen sulfide. Hydrogen sulfide + 6 Oxidized ferredoxin + 3 H2O <=> Sulfite + 6 Reduced ferredoxin + 6 H+ (R00859, EC 1.8.7.1). Catalysed by sulfite reductase (ferredoxin): sir (D082_17430).

[Reaction sequence 4]
Step 1: Nitrate <=> Nitrite. Nitrite + H2O + 2 Oxidized ferredoxin <=> Nitrate + 2 Reduced ferredoxin (R00791, EC 1.7.7.2). Catalysed by ferredoxin-nitrate reductase: narB (D082_32870).
Step 2: Nitrite <=> Ammonia. Ammonia + 2 H2O + 6 Oxidized ferredoxin <=> Nitrite + 6 Reduced ferredoxin + 6 H+ (R00790, EC 1.7.7.1). Catalysed by ferredoxin-nitrite reductase: nirA (D082_20400).

[Reaction sequence 5]
Step 1: Acetyl-CoA <=> Acetyl phosphate. Acetyl-CoA + Orthophosphate <=> CoA + Acetyl phosphate (R00230, EC 2.3.1.8). Catalysed by phosphate acetyltransferase: pta (D082_10980).
Step 2: Acetyl phosphate <=> Acetate. ATP + Acetate <=> ADP + Acetyl phosphate (R00315, EC 2.7.2.1). Catalysed by acetate kinase: ackA (D082_15630).

[Reaction sequence 6]
Step 1: Phosphoenolpyruvate + CO2 <=> Oxaloacetate. Orthophosphate + Oxaloacetate <=> H2O + Phosphoenolpyruvate + CO2 (R00345, EC 4.1.1.31). Catalysed by phosphoenolpyruvate carboxylase: ppc (D082_16940).
Step 2: Oxaloacetate <=> (S)-Malate. (S)-Malate + NAD+ <=> Oxaloacetate + NADH + H+ (R00342, EC 1.1.1.37). Catalysed by malate dehydrogenase: citH (D082_19660).

[Reaction sequence 7 (genes listed for only part of it)]
Step 1: Acetyl-CoA <=> Pyruvate. 2 Reduced ferredoxin + Acetyl-CoA + CO2 + 2 H+ <=> 2 Oxidized ferredoxin + Pyruvate + CoA (R01196, EC 1.2.7.1). Catalysed by pyruvate-ferredoxin/flavodoxin oxidoreductase: nifJ (D082_17020). Alternatively: Pyruvate + CoA + Oxidized flavodoxin <=> Acetyl-CoA + CO2 + Reduced flavodoxin (R10866, EC 1.2.8.1). Catalysed by pyruvate-ferredoxin/flavodoxin oxidoreductase: nifJ.
Step 2: Pyruvate <=> Phosphoenolpyruvate. ATP + Pyruvate + H2O <=> AMP + Phosphoenolpyruvate + Orthophosphate (R00199, EC 2.7.9.2). Catalysed by pyruvate, water dikinase: ppsA (D082_14210).
Step 3: Phosphoenolpyruvate <=> Oxaloacetate. Reaction R00345 (ppc), as in step 1 of reaction sequence 6.
Step 4: Oxaloacetate <=> (S)-Malate. Reaction R00342 (citH), as in step 2 of reaction sequence 6.
Step 5: (S)-Malate <=> Fumarate. (S)-Malate <=> Fumarate + H2O (R01082, EC 4.2.1.2). Catalysed by fumarate hydratase, class II: fumC (D082_00640).
Step 6: Fumarate <=> Succinate. Quinone + Succinate <=> Hydroquinone + Fumarate (R02164, EC 1.3.5.1). Catalysed by succinate dehydrogenase flavoprotein subunit: frdA (D082_34630); succinate dehydrogenase iron-sulfur subunit: sdhB (D082_09840), sdhB (D082_34150); succinate dehydrogenase cytochrome b subunit: hdrB (D082_23000).
Step 7: Succinate <=> Succinyl-CoA. ATP + Succinate + CoA <=> ADP + Orthophosphate + Succinyl-CoA (R00405, EC 6.2.1.5). Catalysed by succinyl-CoA synthetase alpha subunit: sucD (D082_18740); succinyl-CoA synthetase beta subunit: sucC (D082_07140).
Step 8: Succinyl-CoA <=> 2-Oxoglutarate. Reaction R01197. No gene is listed for this step.
Step 9: 2-Oxoglutarate <=> Isocitrate. Isocitrate + NADP+ <=> 2-Oxoglutarate + CO2 + NADPH + H+ (R00267, EC 1.1.1.42). Catalysed by isocitrate dehydrogenase: icd (D082_01380).
Step 10: Isocitrate <=> cis-Aconitate. Isocitrate <=> cis-Aconitate + H2O (R01900, EC 4.2.1.3). Catalysed by aconitate hydratase 2 / 2-methylisocitrate dehydratase: acnB (D082_01570).
Step 11: cis-Aconitate <=> Citrate. Citrate <=> cis-Aconitate + H2O (R01325, EC 4.2.1.3). Catalysed by aconitate hydratase 2 / 2-methylisocitrate dehydratase: acnB.
Step 12: Citrate <=> (3S)-Citryl-CoA. Reaction R01322. No gene is listed for this step.
Step 13: (3S)-Citryl-CoA <=> Oxaloacetate + Acetyl-CoA. Reaction R00354. No gene is listed for this step.

[Further reactions]
* Acetyl-CoA <=> Malonyl-CoA. ATP + Acetyl-CoA + HCO3- <=> ADP + Orthophosphate + Malonyl-CoA (R00742, EC 6.4.1.2). Catalysed by acetyl-CoA carboxylase, biotin carboxylase subunit: accC (D082_23960); acetyl-CoA carboxylase carboxyl transferase subunit alpha: accA (D082_30500); acetyl-CoA carboxylase carboxyl transferase subunit beta: accD (D082_25570); acetyl-CoA carboxylase biotin carboxyl carrier protein: accB (D082_29540).
* Acetoacetyl-CoA <=> Acetyl-CoA. 2 Acetyl-CoA <=> CoA + Acetoacetyl-CoA (R00238, EC 2.3.1.9). Catalysed by acetyl-CoA C-acetyltransferase: phaA (D082_14410).
* Acetoacetyl-CoA <=> (R)-3-Hydroxybutanoyl-CoA. (R)-3-Hydroxybutanoyl-CoA + NADP+ <=> Acetoacetyl-CoA + NADPH + H+ (R01977, EC 1.1.1.36). Catalysed by acetoacetyl-CoA reductase: phaB (D082_14400).
* Oxaloacetate + Acetyl-CoA <=> Citrate. Citrate + CoA <=> Acetyl-CoA + H2O + Oxaloacetate (R00351, EC 2.3.3.5). Catalysed by 2-methylcitrate synthase: gltA (D082_32700).
* Isocitrate <=> Oxalosuccinate. Isocitrate + NADP+ <=> Oxalosuccinate + NADPH + H+ (R01899, EC 1.1.1.42). Catalysed by isocitrate dehydrogenase: icd.
* Oxalosuccinate <=> 2-Oxoglutarate. Oxalosuccinate <=> 2-Oxoglutarate + CO2 (R00268, EC 1.1.1.42). Catalysed by isocitrate dehydrogenase: icd.
* 2-Oxoglutarate <=> L-Glutamate. L-Glutamate + NADP+ + H2O <=> 2-Oxoglutarate + Ammonia + NADPH + H+ (R00248, EC 1.4.1.13, 1.4.1.4). Catalysed by glutamate dehydrogenase (NADP+): gdhA (D082_03350); glutamate synthase (NADPH) small chain: gltD (D082_28010).
* 5-Oxopentanoate <=> Glutarate. 5-Oxopentanoate + NAD+ + H2O <=> Glutarate + NADH + H+ (R02401, EC 1.2.1.20). Catalysed by succinate-semialdehyde dehydrogenase / glutarate-semialdehyde dehydrogenase: gabD (D082_04320).
* (S)-2-Hydroxyglutarate <=> 2-Oxoglutarate. (S)-2-Hydroxyglutarate + Quinone <=> 2-Oxoglutarate + Hydroquinone (R12217, EC 1.1.5.13). Catalysed by (S)-2-hydroxyglutarate dehydrogenase: D082_28090.
* Glycine <=> L-Serine. 5,10-Methylenetetrahydrofolate + Glycine + H2O <=> Tetrahydrofolate + L-Serine (R00945, EC 2.1.2.1). Catalysed by glycine hydroxymethyltransferase: glyA (D082_34300).
* D-Glycerate <=> 2-Phospho-D-glycerate. D-Glycerate + ATP <=> 2-Phospho-D-glycerate + ADP (R08572, EC 2.7.1.165). Catalysed by glycerate 2-kinase: D082_31010.
* 2-Phospho-D-glycerate <=> Phosphoenolpyruvate. 2-Phospho-D-glycerate <=> Phosphoenolpyruvate + H2O (R00658, EC 4.2.1.11). Catalysed by enolase 1/2/3: eno (D082_15840).
* Acetate <=> Acetyl-CoA. ATP + Acetate + CoA <=> AMP + Diphosphate + Acetyl-CoA (R00235, EC 6.2.1.1). Catalysed by acetyl-CoA synthetase: acs (D082_16520).
* 10-Formyltetrahydrofolate <=> 5,10-Methenyltetrahydrofolate. 5,10-Methenyltetrahydrofolate + H2O <=> 10-Formyltetrahydrofolate + H+ (R01655, EC 3.5.4.9). Catalysed by methylenetetrahydrofolate dehydrogenase (NADP+) / methenyltetrahydrofolate cyclohydrolase: folD (D082_04740).
* 5,10-Methenyltetrahydrofolate <=> 5,10-Methylenetetrahydrofolate. 5,10-Methylenetetrahydrofolate + NADP+ <=> 5,10-Methenyltetrahydrofolate + NADPH (R01220, EC 1.5.1.5). Catalysed by methylenetetrahydrofolate dehydrogenase (NADP+) / methenyltetrahydrofolate cyclohydrolase: folD.
* 5,10-Methylenetetrahydrofolate <=> 5-Methyltetrahydrofolate. 5-Methyltetrahydrofolate + NAD+ <=> 5,10-Methylenetetrahydrofolate + NADH + H+ (R07168, EC 1.5.1.54). Catalysed by methylenetetrahydrofolate reductase (NADH): D082_01770.
* 5-Amino-6-(1-D-ribitylamino)uracil <=> 5-Amino-5-(4-hydroxybenzyl)-6-(D-ribitylimino)-5,6-dihydrouracil. 5-Amino-6-(1-D-ribitylamino)uracil + L-Tyrosine + S-Adenosyl-L-methionine <=> 5-Amino-5-(4-hydroxybenzyl)-6-(D-ribitylimino)-5,6-dihydrouracil + Iminoglycine + L-Methionine + 5'-Deoxyadenosine (R12161, EC 2.5.1.147). Catalysed by 5-amino-6-(D-ribitylamino)uracil---L-tyrosine 4-hydroxyphenyl transferase: D082_03150.
* 5-Amino-5-(4-hydroxybenzyl)-6-(D-ribitylimino)-5,6-dihydrouracil <=> 7,8-Didemethyl-8-hydroxy-5-deazariboflavin. 5-Amino-5-(4-hydroxybenzyl)-6-(D-ribitylimino)-5,6-dihydrouracil + S-Adenosyl-L-methionine <=> 7,8-Didemethyl-8-hydroxy-5-deazariboflavin + Ammonia + L-Methionine + 5'-Deoxyadenosine (R12162, EC 4.3.1.32). Catalysed by 7,8-didemethyl-8-hydroxy-5-deazariboflavin synthase: D082_08030.
* (2R)-O-Phospho-3-sulfolactate <=> (2R)-3-Sulfolactate. (2R)-O-Phospho-3-sulfolactate + H2O <=> (2R)-3-Sulfolactate + Orthophosphate (R05789, EC 3.1.3.71). Catalysed by 2-phosphosulfolactate phosphatase: comB (D082_32420).
* (2R)-3-Sulfolactate <=> 3-Sulfopyruvate. (2R)-3-Sulfolactate + NAD+ <=> 3-Sulfopyruvate + NADH + H+ (R07136, EC 1.1.1.37). Catalysed by malate dehydrogenase: citH.
* L-Aspartate <=> 4-Phospho-L-aspartate. ATP + L-Aspartate <=> ADP + 4-Phospho-L-aspartate (R00480, EC 2.7.2.4). Catalysed by aspartate kinase: lysC (D082_06510).
* 4-Phospho-L-aspartate <=> L-Aspartate 4-semialdehyde. L-Aspartate 4-semialdehyde + Orthophosphate + NADP+ <=> 4-Phospho-L-aspartate + NADPH + H+ (R02291, EC 1.2.1.11). Catalysed by aspartate-semialdehyde dehydrogenase: asd (D082_27610).
* 2-Dehydro-3-deoxy-6-phospho-D-gluconate <=> Pyruvate + D-Glyceraldehyde 3-phosphate. 2-Dehydro-3-deoxy-6-phospho-D-gluconate <=> D-Glyceraldehyde 3-phosphate + Pyruvate (R05605, EC 4.1.2.14). Catalysed by 2-dehydro-3-deoxyphosphogluconate aldolase / (4S)-4-hydroxy-2-oxoglutarate aldolase: eda (D082_29330).
* D-Fructose 6-phosphate <=> D-Fructose 1,6-bisphosphate. ATP + D-Fructose 6-phosphate <=> ADP + D-Fructose 1,6-bisphosphate (R00756, EC 2.7.1.11). Catalysed by ATP-dependent phosphofructokinase / diphosphate-dependent phosphofructokinase: pfkA (D082_16980), pfkA (D082_24860).
* (Z)-But-2-ene-1,2,3-tricarboxylate <=> (2S,3R)-3-Hydroxybutane-1,2,3-tricarboxylate. (2S,3R)-3-Hydroxybutane-1,2,3-tricarboxylate <=> (Z)-But-2-ene-1,2,3-tricarboxylate + H2O (R04425, EC 4.2.1.99). Catalysed by aconitate hydratase 2 / 2-methylisocitrate dehydratase: acnB.
* Acetaldehyde <=> Acetate. Acetaldehyde + NAD+ + H2O <=> Acetate + NADH + H+ (R00710, EC 1.2.1.3). Catalysed by aldehyde dehydrogenase (NAD+): gabD (D082_21820).
* Glycolate <=> Glyoxylate. Glycolate + Oxygen <=> Glyoxylate + Hydrogen peroxide (R00475, EC 1.1.3.15). Catalysed by glycolate dehydrogenase FAD-linked subunit: glcD (D082_14880); glycolate dehydrogenase FAD-binding subunit: glcE (D082_31850); glycolate dehydrogenase iron-sulfur subunit: glcF (D082_27520).
* Glycolate <=> Glyoxylate. Glycolate + Acceptor <=> Glyoxylate + Reduced acceptor (R00476, EC 1.1.99.14). Catalysed by glycolate dehydrogenase FAD-linked subunit: glcD; glycolate dehydrogenase FAD-binding subunit: glcE; glycolate dehydrogenase iron-sulfur subunit: glcF.
* Pyruvate <=> Phosphoenolpyruvate. ATP + Pyruvate <=> ADP + Phosphoenolpyruvate (R00200, EC 2.7.1.40). Catalysed by pyruvate kinase: pykF (D082_09340), pykF (D082_33740).
* Pyruvate <=> Acetyl-CoA. Pyruvate + CoA + NAD+ <=> Acetyl-CoA + CO2 + NADH + H+ (R00209, EC 1.2.1.104). Catalysed by pyruvate dehydrogenase E1 component subunit alpha: pdhA (D082_14270); pyruvate dehydrogenase E1 component subunit beta: pdhB (D082_31050); dihydrolipoyl dehydrogenase: phdD (D082_20360); pyruvate dehydrogenase E2 component (dihydrolipoyllysine-residue acetyltransferase): odhB (D082_29870).
* Succinate semialdehyde <=> Succinate. Succinate semialdehyde + NAD+ + H2O <=> Succinate + NADH + H+ (R00713, EC 1.2.1.16). Catalysed by succinate-semialdehyde dehydrogenase / glutarate-semialdehyde dehydrogenase: gabD.
* Succinate semialdehyde <=> Succinate. Succinate semialdehyde + NADP+ + H2O <=> Succinate + NADPH + H+ (R00714, EC 1.2.1.16, 1.2.1.79). Catalysed by succinate-semialdehyde dehydrogenase / glutarate-semialdehyde dehydrogenase: gabD.
* L-Glutamate <=> L-Glutamine. 2 L-Glutamate + 2 Oxidized ferredoxin <=> L-Glutamine + 2-Oxoglutarate + 2 Reduced ferredoxin + 2 H+ (R00021, EC 1.4.7.1). Catalysed by glutamate synthase (ferredoxin): glsF (D082_27210), gltB (D082_30770).
* L-Glutamate <=> L-Glutamine. 2 L-Glutamate + NADP+ <=> L-Glutamine + 2-Oxoglutarate + NADPH + H+ (R00114, EC 1.4.1.13). Catalysed by glutamate synthase (NADPH) small chain: gltD.
* 2-Oxoglutarate <=> Succinyl-CoA. 2-Oxoglutarate + CoA + NAD+ <=> Succinyl-CoA + CO2 + NADH + H+ (R08549, EC 1.2.1.105). Catalysed by dihydrolipoyl dehydrogenase: phdD.
* L-Glutamate <=> 4-Aminobutanoate. L-Glutamate <=> 4-Aminobutanoate + CO2 (R00261, EC 4.1.1.15). Catalysed by glutamate decarboxylase: gad (D082_28720).
* L-Glutamate <=> L-Glutamyl-tRNA(Glu). tRNA(Glu) + L-Glutamate + ATP <=> L-Glutamyl-tRNA(Glu) + Diphosphate + AMP (R05578, EC 6.1.1.17). Catalysed by glutamyl-tRNA synthetase: gltX (D082_32580).
* L-Glutamyl-tRNA(Glu) <=> (S)-4-Amino-5-oxopentanoate. L-Glutamyl-tRNA(Glu) + NADPH + H+ <=> (S)-4-Amino-5-oxopentanoate + tRNA(Glu) + NADP+ (R04109, EC 1.2.1.70). Catalysed by glutamyl-tRNA reductase: hemA (D082_00340).
* (S)-4-Amino-5-oxopentanoate <=> 5-Aminolevulinate. 5-Aminolevulinate <=> (S)-4-Amino-5-oxopentanoate (R02272, EC 5.4.3.8). Catalysed by glutamate-1-semialdehyde 2,1-aminomutase: hemL (D082_05850).
* 5-Aminolevulinate <=> Porphobilinogen. 2 5-Aminolevulinate <=> Porphobilinogen + 2 H2O (R00036, EC 4.2.1.24). Catalysed by porphobilinogen synthase: D082_26140, hemB (D082_27140).
* Porphobilinogen <=> Hydroxymethylbilane. 4 Porphobilinogen + H2O <=> Hydroxymethylbilane + 4 Ammonia (R00084, EC 2.5.1.61). Catalysed by hydroxymethylbilane synthase: hemC (D082_12790).
* Hydroxymethylbilane <=> Uroporphyrinogen III. Hydroxymethylbilane <=> Uroporphyrinogen III + H2O (R03165, EC 4.2.1.75). Catalysed by uroporphyrinogen III methyltransferase / synthase: cobA_hemD (D082_24760).
* Uroporphyrinogen III <=> Precorrin 2. 2 S-Adenosyl-L-methionine + Uroporphyrinogen III <=> 2 S-Adenosyl-L-homocysteine + Precorrin 2 (R03194, EC 2.1.1.107). Catalysed by uroporphyrin-III C-methyltransferase: cobA (D082_08950); uroporphyrinogen III methyltransferase / synthase: cobA_hemD.
* 3-Phospho-D-glycerate <=> 3-Phosphonooxypyruvate. 3-Phospho-D-glycerate + NAD+ <=> 3-Phosphonooxypyruvate + NADH + H+ (R01513, EC 1.1.1.95). Catalysed by D-3-phosphoglycerate dehydrogenase / 2-oxoglutarate reductase: serA (D082_14470).
* D-Fructose 6-phosphate <=> D-Erythrose 4-phosphate. D-Fructose 6-phosphate + Orthophosphate <=> Acetyl phosphate + D-Erythrose 4-phosphate + H2O (R00761, EC 4.1.2.22). Catalysed by xylulose-5-phosphate/fructose-6-phosphate phosphoketolase: Xylulose-5-phosphate phosphoketolase (D082_28880).
* D-Fructose 6-phosphate <=> D-Fructose 1,6-bisphosphate. Diphosphate + D-Fructose 6-phosphate <=> Orthophosphate + D-Fructose 1,6-bisphosphate (R00764, EC 2.7.1.90). Catalysed by ATP-dependent phosphofructokinase / diphosphate-dependent phosphofructokinase: pfkA.
* D-Ribose 5-phosphate <=> 5-Phospho-alpha-D-ribose 1-diphosphate. ATP + D-Ribose 5-phosphate <=> AMP + 5-Phospho-alpha-D-ribose 1-diphosphate (R01049, EC 2.7.6.1). Catalysed by ribose-phosphate pyrophosphokinase: prsA (D082_05400).
* L-Serine <=> O-Acetyl-L-serine. L-Serine + Acetyl-CoA <=> O-Acetyl-L-serine + CoA (R00586, EC 2.3.1.30). Catalysed by serine O-acetyltransferase: cysE (D082_11000).
* Hydrogen sulfide + O-Acetyl-L-serine <=> Acetate + L-Cysteine. O-Acetyl-L-serine + Hydrogen sulfide <=> L-Cysteine + Acetate (R00897, EC 2.5.1.47). Catalysed by cysteine synthase: cysK (D082_30990), D082_31310, cysM (D082_34870).
* L-Serine <=> 5,10-Methylenetetrahydromethanopterin. L-Serine + 5,6,7,8-Tetrahydromethanopterin <=> 5,10-Methylenetetrahydromethanopterin + Glycine + H2O (R09099, EC 2.1.2.1). Catalysed by glycine hydroxymethyltransferase: glyA.
* 2-Phospho-D-glycerate <=> 3-Phospho-D-glycerate (R01518, EC 5.4.2.12). Catalysed by 2,3-bisphosphoglycerate-independent phosphoglycerate mutase: yibO (D082_29900).
* alpha-D-Glucose 6-phosphate <=> beta-D-Fructose 6-phosphate (R02740, EC 5.3.1.9). Catalysed by glucose-6-phosphate isomerase: pgi.
* 4-Hydroxybenzoate <=> Phenol. 4-Hydroxybenzoate <=> Phenol + CO2 (R01238, EC 4.1.1.61). Catalysed by flavin prenyltransferase: ubiX (D082_20330).
* L-Aspartate 4-semialdehyde <=> (2S,4S)-4-Hydroxy-2,3,4,5-tetrahydrodipicolinate. L-Aspartate 4-semialdehyde + Pyruvate <=> (2S,4S)-4-Hydroxy-2,3,4,5-tetrahydrodipicolinate + H2O (R10147, EC 4.3.3.7). Catalysed by 4-hydroxy-tetrahydrodipicolinate synthase: dapA (D082_27600).
* Urea <=> HCO3- + Ammonia. Urea + 2 H2O <=> HCO3- + 2 Ammonia (R13420, EC 3.5.1.5). Catalysed by urease subunit alpha: ureC (D082_02500); urease subunit beta: ureB (D082_05980); urease subunit gamma: ureA (D082_22620).
* Ammonia <=> L-Glutamine. ATP + L-Glutamate + Ammonia <=> ADP + Orthophosphate + L-Glutamine (R00253, EC 6.3.1.2). Catalysed by glutamine synthetase: glnA (D082_22300), glnN (D082_30430).
* Acrylic acid <=> Acrylamide. Acrylic acid + Ammonia <=> Acrylamide + H2O (R05551, EC 3.5.1.4). Catalysed by amidase: nylA (D082_34990).
* Sulfate <=> Adenylyl sulfate. ADP + Sulfate <=> Orthophosphate + Adenylyl sulfate (R00530, EC 2.7.7.5). Catalysed by sulfate adenylyltransferase (ADP) / ATP adenylyltransferase: D082_29270.
* 3'-Phosphoadenylyl sulfate <=> Adenylyl sulfate. 3'-Phosphoadenylyl sulfate + H2O <=> Adenylyl sulfate + Orthophosphate (R00508, EC 3.1.3.7). Catalysed by 3'(2'), 5'-bisphosphate nucleotidase: cysQ (D082_27730).
* Hydrogen sulfide <=> Polysulfide. n Hydrogen sulfide + n Quinone <=> Polysulfide + n Hydroquinone (R10152, EC 1.8.5.4). Catalysed by sulfide:quinone oxidoreductase: D082_21970.
* Thiosulfate <=> Sulfite. Thiosulfate + Cyanide ion <=> Sulfite + Thiocyanate (R01931, EC 2.8.1.1). Catalysed by thiosulfate/3-mercaptopyruvate sulfurtransferase: D082_31360.
* D-Glucose 1-phosphate <=> UDP-glucose. UTP + D-Glucose 1-phosphate <=> Diphosphate + UDP-glucose (R00289, EC 2.7.7.9). Catalysed by UTP---glucose-1-phosphate uridylyltransferase: D082_18750.
* UDP-glucose <=> UDP-glucuronate. UDP-glucose + H2O + 2 NAD+ <=> UDP-glucuronate + 2 NADH + 2 H+ (R00286, EC 1.1.1.22). Catalysed by UDPglucose 6-dehydrogenase: D082_04070.
* (R)-Lactate <=> Pyruvate. (R)-Lactate + NAD+ <=> Pyruvate + NADH + H+ (R00704, EC 1.1.1.28). Catalysed by D-lactate dehydrogenase: ddh (D082_15860).
* Ethanol <=> Acetaldehyde. Ethanol + NADP+ <=> Acetaldehyde + NADPH + H+ (R00746, EC 1.1.1.2). Catalysed by alcohol dehydrogenase (NADP+): D082_20560; alcohol/geraniol dehydrogenase (NADP+): D082_11380.
* D-Fructose 1-phosphate <=> Glycerone phosphate. D-Fructose 1-phosphate <=> Glycerone phosphate + D-Glyceraldehyde (R02568, EC 4.1.2.13). Catalysed by fructose-bisphosphate aldolase, class I: fda; fructose-bisphosphate aldolase, class II: fbaA.
* beta-D-Glucose <=> D-Glucono-1,5-lactone. beta-D-Glucose + NAD+ <=> D-Glucono-1,5-lactone + NADH + H+ (R01520, EC 1.1.1.47). Catalysed by glucose 1-dehydrogenase: gdh (D082_18530).
* beta-D-Glucose <=> D-Glucono-1,5-lactone. beta-D-Glucose + NADP+ <=> D-Glucono-1,5-lactone + NADPH + H+ (R01521, EC 1.1.1.47). Catalysed by glucose 1-dehydrogenase: gdh.
* beta-D-Glucose <=> beta-D-Glucose 6-phosphate. ATP + beta-D-Glucose <=> ADP + beta-D-Glucose 6-phosphate (R01600, EC 2.7.1.2). Catalysed by glucokinase: glk (D082_26850); glucokinase: xylR (D082_25360).
* alpha-D-Glucose <=> alpha-D-Glucose 6-phosphate. ATP + alpha-D-Glucose <=> ADP + alpha-D-Glucose 6-phosphate (R01786, EC 2.7.1.2). Catalysed by glucokinase: glk; glucokinase: xylR.
* D-Glucose 1-phosphate <=> alpha-D-Glucose 6-phosphate (R00959, EC 5.4.2.2). Catalysed by phosphoglucomutase: pgm (D082_30550).
* Pyridoxine <=> Pyridoxal. Pyridoxine + NADP+ <=> Pyridoxal + NADPH + H+ (R01708, EC 1.1.1.65). Catalysed by pyridoxine 4-dehydrogenase: D082_14710.
* Pyridoxamine <=> Pyridoxal. Pyridoxamine + H2O + Oxygen <=> Pyridoxal + Ammonia + Hydrogen peroxide (R01710, EC 1.4.3.5). Catalysed by pyridoxamine 5'-phosphate oxidase: pdxH (D082_30080).
* Pyridoxine <=> Pyridoxal. Pyridoxine + Oxygen <=> Pyridoxal + Hydrogen peroxide (R01711, EC 1.4.3.5). Catalysed by pyridoxamine 5'-phosphate oxidase: pdxH.
* L-Homoserine <=> O-Phospho-L-homoserine. ATP + L-Homoserine <=> ADP + O-Phospho-L-homoserine (R01771, EC 2.7.1.39). Catalysed by homoserine kinase: thrB (D082_24170).
* O-Phospho-L-homoserine <=> L-Threonine. O-Phospho-L-homoserine + H2O <=> L-Threonine + Orthophosphate (R01466, EC 4.2.3.1). Catalysed by threonine synthase: thrC (D082_33370), thrC (D082_33930).
* L-Homoserine <=> L-Aspartate 4-semialdehyde. L-Homoserine + NAD+ <=> L-Aspartate 4-semialdehyde + NADH + H+ (R01773, EC 1.1.1.3). Catalysed by homoserine dehydrogenase: thrA (D082_23600).
* L-Homoserine <=> L-Aspartate 4-semialdehyde. L-Homoserine + NADP+ <=> L-Aspartate 4-semialdehyde + NADPH + H+ (R01775, EC 1.1.1.3). Catalysed by homoserine dehydrogenase: thrA.
* 6-Hydroxyhexanoic acid <=> Adipate semialdehyde. 6-Hydroxyhexanoic acid + NADP+ <=> Adipate semialdehyde + NADPH + H+ (R05231, EC 1.1.1.2). Catalysed by alcohol dehydrogenase (NADP+): D082_20560.
* LL-2,6-Diaminoheptanedioate <=> meso-2,6-Diaminoheptanedioate (R02735, EC 5.1.1.7). Catalysed by diaminopimelate epimerase: dapF (D082_15110).
* meso-2,6-Diaminoheptanedioate <=> L-Lysine. meso-2,6-Diaminoheptanedioate <=> L-Lysine + CO2 (R00451, EC 4.1.1.20). Catalysed by diaminopimelate decarboxylase: lysA (D082_15920).
* D-Allose 6-phosphate <=> D-Allulose 6-phosphate (R09030, EC 5.3.1.6). Catalysed by ribose 5-phosphate isomerase B: rpiB.
* Geraniol <=> Geranial. Geraniol + NADP+ <=> Geranial + NADPH + H+ (R03581, EC 1.1.1.183). Catalysed by alcohol/geraniol dehydrogenase (NADP+): D082_11380.
* 2,3,4,5-Tetrahydrodipicolinate <=> (2S,4S)-4-Hydroxy-2,3,4,5-tetrahydrodipicolinate. 2,3,4,5-Tetrahydrodipicolinate + NAD+ + H2O <=> (2S,4S)-4-Hydroxy-2,3,4,5-tetrahydrodipicolinate + NADH + H+ (R04198, EC 1.17.1.8). Catalysed by 4-hydroxy-tetrahydrodipicolinate reductase: dapB (D082_07770).
* 2,3,4,5-Tetrahydrodipicolinate <=> (2S,4S)-4-Hydroxy-2,3,4,5-tetrahydrodipicolinate. 2,3,4,5-Tetrahydrodipicolinate + NADP+ + H2O <=> (2S,4S)-4-Hydroxy-2,3,4,5-tetrahydrodipicolinate + NADPH + H+ (R04199, EC 1.17.1.8). Catalysed by 4-hydroxy-tetrahydrodipicolinate reductase: dapB.
* Protoanemonin <=> cis-Acetylacrylate. Protoanemonin + H2O <=> cis-Acetylacrylate (R05510, EC 3.1.1.45). Catalysed by carboxymethylenebutenolidase: clcD (D082_15640).
* N-Succinyl-LL-2,6-diaminoheptanedioate <=> N-Succinyl-2-L-amino-6-oxoheptanedioate. N-Succinyl-LL-2,6-diaminoheptanedioate + 2-Oxoglutarate <=> N-Succinyl-2-L-amino-6-oxoheptanedioate + L-Glutamate (R04475, EC 2.6.1.17). Catalysed by acetylornithine/N-succinyldiaminopimelate aminotransferase: argD (D082_11830).
* cis-4-Carboxymethylenebut-2-en-4-olide <=> 2-Maleylacetate. cis-4-Carboxymethylenebut-2-en-4-olide + H2O <=> 2-Maleylacetate (R03893, EC 3.1.1.45). Catalysed by carboxymethylenebutenolidase: clcD.
* Chloroacetaldehyde <=> Chloroacetic acid. Chloroacetaldehyde + NAD+ + H2O <=> Chloroacetic acid + NADH + H+ (R05286, EC 1.2.1.3). Catalysed by aldehyde dehydrogenase (NAD+): gabD.
* trans-3-Chloroallyl aldehyde <=> trans-3-Chloroacrylic acid. trans-3-Chloroallyl aldehyde + H2O <=> trans-3-Chloroacrylic acid + 2 H+ (R05237, EC 1.2.1.3). Catalysed by aldehyde dehydrogenase (NAD+): gabD.
* cis-3-Chloroallyl aldehyde <=> cis-3-Chloroacrylic acid. cis-3-Chloroallyl aldehyde + H2O <=> cis-3-Chloroacrylic acid + 2 H+ (R05238, EC 1.2.1.3). Catalysed by aldehyde dehydrogenase (NAD+): gabD.
* cis-2-Chloro-4-carboxymethylenebut-2-en-1,4-olide <=> 2-Chloromaleylacetate. cis-2-Chloro-4-carboxymethylenebut-2-en-1,4-olide + H2O <=> 2-Chloromaleylacetate (R05511, EC 3.1.1.45). Catalysed by carboxymethylenebutenolidase: clcD.
* trans-4-Carboxymethylenebut-2-en-4-olide <=> 2-Maleylacetate. trans-4-Carboxymethylenebut-2-en-4-olide + H2O <=> 2-Maleylacetate (R06838, EC 3.1.1.45). Catalysed by carboxymethylenebutenolidase: clcD.
* 2,5-Dichloro-carboxymethylenebut-2-en-4-olide <=> 2,5-Dichloro-4-oxohex-2-enedioate. 2,5-Dichloro-carboxymethylenebut-2-en-4-olide + H2O <=> 2,5-Dichloro-4-oxohex-2-enedioate (R06835, EC 3.1.1.45). Catalysed by carboxymethylenebutenolidase: clcD.
* 2-Phenylacetamide <=> Phenylacetic acid. 2-Phenylacetamide + H2O <=> Phenylacetic acid + Ammonia (R02540, EC 3.5.1.4). Catalysed by amidase: nylA.
* Phenylacetonitrile <=> Phenylacetic acid. Phenylacetonitrile + 2 H2O <=> Phenylacetic acid + Ammonia (R07855, EC 3.5.5.1). Catalysed by nitrilase: merR (D082_51050).
* Benzonitrile <=> Benzoate. Benzonitrile + 2 H2O <=> Benzoate + Ammonia (R05591, EC 3.5.5.1). Catalysed by nitrilase: merR.
* Benzamide <=> Benzoate. Benzamide + H2O <=> Benzoate + Ammonia (R05590, EC 3.5.1.4). Catalysed by amidase: nylA.
* Trinitrotoluene <=> 4-Hydroxylamino-2,6-dinitrotoluene. Trinitrotoluene + 2 NADPH + 2 H+ <=> 4-Hydroxylamino-2,6-dinitrotoluene + 2 NADP+ + H2O (R08014, EC 1.-.-.-). Catalysed by N-ethylmaleimide reductase: D082_20120.
* Trinitrotoluene <=> 4-Hydroxylamino-2,6-dinitrotoluene. Trinitrotoluene + 2 NADH + 2 H+ <=> 4-Hydroxylamino-2,6-dinitrotoluene + 2 NAD+ + H2O (R08017, EC 1.-.-.-). Catalysed by N-ethylmaleimide reductase: D082_20120.
* Trinitrotoluene <=> 2-Hydroxylamino-4,6-dinitrotoluene. Trinitrotoluene + 2 NADH + 2 H+ <=> 2-Hydroxylamino-4,6-dinitrotoluene + 2 NAD+ + H2O (R08042, EC 1.-.-.-). Catalysed by N-ethylmaleimide reductase: D082_20120.
* Nerol <=> cis-Citral. Nerol + NADP+ <=> cis-Citral + NADPH + H+ (R08083, EC 1.1.1.183). Catalysed by alcohol/geraniol dehydrogenase (NADP+): D082_11380.
* 5-Fluoromuconolactone <=> 2-Maleylacetate. 5-Fluoromuconolactone + H2O <=> 2-Maleylacetate + Hydrofluoric acid (R08120, EC 3.1.1.45). Catalysed by carboxymethylenebutenolidase: clcD.
* 4-Fluoromuconolactone <=> 2-Maleylacetate. 4-Fluoromuconolactone + H2O <=> 2-Maleylacetate + Hydrofluoric acid (R08121, EC 3.1.1.45). Catalysed by carboxymethylenebutenolidase: clcD.
* 2,3,5-Trichlorodienelactone <=> 2,3,5-Trichloromaleylacetate. 2,3,5-Trichlorodienelactone + H2O <=> 2,3,5-Trichloromaleylacetate (R09136, EC 3.1.1.45). Catalysed by carboxymethylenebutenolidase: clcD.
* 3-Chloro-2-methyldienelactone <=> 3-Chloro-2-methylmaleylacetate. 3-Chloro-2-methyldienelactone + H2O <=> 3-Chloro-2-methylmaleylacetate (R09220, EC 3.1.1.45). Catalysed by carboxymethylenebutenolidase: clcD.
* 2-Chloro-5-methyl-cis-dienelactone <=> 2-Chloro-5-methylmaleylacetate. 2-Chloro-5-methyl-cis-dienelactone + H2O <=> 2-Chloro-5-methylmaleylacetate (R09222, EC 3.1.1.45). Catalysed by carboxymethylenebutenolidase: clcD.

This pathway is Microbial metabolism in diverse environments - Synechocystis sp. PCC 6714.
KEGG pathway syj01120
Class: Pathway map

[Modules complete in this genome]
* Pentose phosphate pathway (Pentose phosphate cycle) (M00004)
* Pentose phosphate pathway, oxidative phase, glucose-6P => ribulose-5P (M00006)
* Pentose phosphate pathway, non-oxidative phase, fructose-6P => ribose-5P (M00007)
* Assimilatory sulfate reduction, sulfate => H2S (M00176)
* Assimilatory nitrate reduction, nitrate => ammonia (M00531)
* Phosphate acetyltransferase-acetate kinase pathway, acetyl-CoA => acetate (M00579)
* CAM (Crassulacean acid metabolism), dark (M00168)
* Reductive pentose phosphate cycle (Calvin cycle) (M00165)

[Related pathways]
* Glycolysis / Gluconeogenesis; Citrate cycle (TCA cycle); Pentose phosphate pathway; Fructose and mannose metabolism; Ascorbate and aldarate metabolism; Purine metabolism; Glycine, serine and threonine metabolism; Lysine biosynthesis; Lysine degradation; Tyrosine metabolism; Phenylalanine metabolism; Chlorocyclohexane and chlorobenzene degradation; Fluorobenzoate degradation; Inositol phosphate metabolism; Pyruvate metabolism; Toluene degradation; Chloroalkane and chloroalkene degradation; Aminobenzoate degradation; Glyoxylate and dicarboxylate metabolism; Nitrotoluene degradation; Styrene degradation; Methane metabolism; Carbon fixation by Calvin cycle; Other carbon fixation pathways; Vitamin B6 metabolism; Nicotinate and nicotinamide metabolism; Pinene, camphor and geraniol degradation; Nitrogen metabolism; Sulfur metabolism
